AGORA 1.03 Enterococcus caccae ATCC BAA-1240: Thiamine metabolism
Organism: Enterococcus caccae ATCC BAA-1240
9 reactions and 14 genes.

- 5-amino-1-(5-phospho-D-ribosyl)imidazole + H2O + NAD+ => 4-Amino-2-methyl-5-phosphomethylpyrimidine + 2 Formate + 3 H+ + NADH in the cytosol. 4-amino-2-methyl-5-phosphomethylpyrimidine synthetase, no gene assigned.
- 4-Amino-2-methyl-5-phosphomethylpyrimidine + ATP => 2-Methyl-4-amino-5-hydroxymethylpyrimidine diphosphate + ADP in the cytosol. phosphomethylpyrimidine kinase (EC 2.7.4.7), encoded by 1158612.3.peg.1652 or 1158612.3.peg.2557.
- 2-Methyl-4-amino-5-hydroxymethylpyrimidine diphosphate + 4-Methyl-5-(2-phosphoethyl)-thiazole + H+ => Diphosphate + Thiamin monophosphate in the cytosol. thiamine-phosphate diphosphorylase (EC 2.5.1.3), encoded by 1158612.3.peg.1653.
- ATP + Thiamin monophosphate => ADP + Thiamine diphosphate in the cytosol. thiamine-phosphate kinase (EC 2.7.4.16), encoded by g.30368.CDS.1470.
- ATP + L-cysteine + 1-deoxy-D-xylulose 5-phosphate + L-tyrosine => 4-Hydroxy-benzyl alcohol + 4-Methyl-5-(2-phosphoethyl)-thiazole + L-alanine + AMP + CO2 + H2O + H+ + Diphosphate in the cytosol. thiazole phosphate synthesis, encoded by unknown genes and (g.30368.CDS.1992 or g.30368.CDS.828 or g.30368.CDS.3228) and unknown genes.
- ATP + Thiamin => AMP + H+ + Thiamine diphosphate in the cytosol. Thiamin Pyrophosphokinase (Ec 2.7.6.2), encoded by g.30368.CDS.2863.
- H2O + Thiamin => 4-Amino-5-hydroxymethyl-2-methylpyrimidine + 4-Methyl-5-(2-hydroxyethyl)-thiazole + H+ in the cytosol. thiaminase (EC 3.5.99.2), encoded by g.30368.CDS.1314 or (g.30368.CDS.3185 or g.30368.CDS.2194 or g.30368.CDS.2648 or g.30368.CDS.1864).
- 4-Amino-5-hydroxymethyl-2-methylpyrimidine + ATP => 4-Amino-2-methyl-5-phosphomethylpyrimidine + ADP + H+ in the cytosol. hydroxymethylpyrimidine kinase (ATP) (EC 2.7.1.49), encoded by 1158612.3.peg.1652 or 1158612.3.peg.2557.
- 4-Methyl-5-(2-hydroxyethyl)-thiazole + ATP => 4-Methyl-5-(2-phosphoethyl)-thiazole + ADP + H+ in the cytosol. hydroxyethylthiazole kinase (EC 2.7.1.50), encoded by g.30368.CDS.1735.

Genes: g.30368.CDS.1735, 1158612.3.peg.1652, 1158612.3.peg.2557, g.30368.CDS.1992, g.30368.CDS.828, g.30368.CDS.3228, g.30368.CDS.2863, g.30368.CDS.1314, g.30368.CDS.3185, g.30368.CDS.2194, g.30368.CDS.2648, g.30368.CDS.1864, g.30368.CDS.1470, 1158612.3.peg.1653